# De Novo Triacylglycerol Biosynthesis TG(16:0/14:0/18:1(9Z)) (SMP0016026, PW016901)

Organism: Homo sapiens
Category: Metabolic

## Description
A triglyceride (TG, triacylglycerol, TAG, or triacylglyceride) is an ester derived from glycerol and three fatty acids. Triglycerides are the main constituents of body fat in humans and other animals, as well as vegetable fat. They are also present in the blood to enable the bidirectional transference of adipose fat and blood glucose from the liver, and are a major component of human skin oils. (Wikipedia) De novo biosynthesis of triglycerides is also known as the phosphatidic acid pathway, and it is mainly associated with the liver and adipose tissue. All membrane-localized enzymes are coloured dark green in the image. First, dihydroxyacetone phosphate (or glycerone phosphate) from glycolysis is used by the cytosolic enzyme glycerol-3-phosphate dehydrogenase [NAD(+)] to synthesize sn-glycerol 3-phosphate. Second, the mitochondrial outer membrane enzyme glycerol-3-phosphate acyltransferase esterifies an acyl-group to the sn-1 position of sn-glycerol 3-phosphate to form 1-acyl-sn-glycerol 3-phosphate (lysophosphatidic acid or LPA). The next three steps are localized to the endoplasmic reticulum membrane. The enzyme 1-acyl-sn-glycerol-3-phosphate acyltransferase converts LPA into phosphatidic acid (1,2-diacyl-sn-glycerol 3-phosphate) by esterifying an acyl-group to the sn-2 position of the glycerol backbone. Next, magnesium-dependent phosphatidate phosphatase catalyzes the conversion of phosphatidic acid into diacylglycerol. Last, the enzyme diacylglycerol O-acyltransferase synthesizes triacylglycerol from diacylglycerol and a fatty acyl-CoA.

## Proteins
1-acyl-sn-glycerol-3-phosphate acyltransferase alpha (AGPAT1, Q99943); Diacylglycerol O-acyltransferase 1 (DGAT1, O75907); Glycerol-3-phosphate acyltransferase 1, mitochondrial (GPAM, Q9HCL2); Glycerol-3-phosphate dehydrogenase [NAD(+)], cytoplasmic (GPD1, P21695); Phosphatidate phosphatase LPIN1 (LPIN1, Q14693)

## Metabolites
Coenzyme A; DG(16:0/14:0/0:0); Dihydroxyacetone phosphate; Glycerol 3-phosphate; Hydrogen Ion; LPA(16:0/0:0); NAD; NADH; Oleoyl-CoA; PA(16:0/14:0); Palmityl-CoA; Phosphate; TG(16:0/14:0/18:1(9Z))[iso6]; Tetradecanoyl-CoA; Water

## Steps
1. NADH + Dihydroxyacetone phosphate + Hydrogen Ion => NAD + Glycerol 3-phosphate; catalysed by Glycerol-3-phosphate dehydrogenase [NAD(+)], cytoplasmic (GPD1)
2. Palmityl-CoA + Glycerol 3-phosphate => Coenzyme A + LPA(16:0/0:0); catalysed by Glycerol-3-phosphate acyltransferase 1, mitochondrial (GPAM)
3. LPA(16:0/0:0) + Tetradecanoyl-CoA => Coenzyme A + PA(16:0/14:0); catalysed by 1-acyl-sn-glycerol-3-phosphate acyltransferase alpha (AGPAT1)
4. Water + PA(16:0/14:0) => DG(16:0/14:0/0:0) + Phosphate; catalysed by Phosphatidate phosphatase LPIN1 (LPIN1)
5. DG(16:0/14:0/0:0) + Oleoyl-CoA => Coenzyme A + TG(16:0/14:0/18:1(9Z))[iso6]; catalysed by Diacylglycerol O-acyltransferase 1 (DGAT1)

## Linked pathways
Glycolysis via Dihydroxyacetone phosphate

## References
PMID 18238778, PMID 21873652, PMID 16214399, PMID 8944226, PMID 24549054, PMID 7772607, PMID 14702039, PMID 17974005